Valine, leucine and isoleucine biosynthesis in Bartonella australis (strain Aust/NH1)
Subsystem of Path2Models BMID000000142495, a genome-scale metabolic model of Bartonella australis (strain Aust/NH1). It holds 16 reactions and 5 genes.
The model assigns no subsystems; reactions are grouped by the KEGG pathway of their KEGG reaction, so a group may be only a fragment of its pathway. Arrows are two-way because the pipeline did not curate directions.

- 3-hydroxy-3-methyl-2-oxobutanoate <-> 2-acetyllactate in the intracellular. 2-Acetolactate methylmutase (EC 1.1.1.86, 5.4.99.3), encoded by BAnh1_08090.
- H(+) + 2 pyruvate <-> CO(2) + 2-acetyllactate in the intracellular. pyruvate:pyruvate acetaldehydetransferase (decarboxylating) (EC 2.2.1.6, 4.1.3.18), encoded by BAnh1_08120.
- H(+) + 2-oxobutanoate + pyruvate <-> (S)-2-hydroxy-2-ethyl-3-oxobutanoate + CO(2) in the intracellular. pyruvate:2-oxobutanoate acetaldehydetransferase (decarboxylating) (EC 2.2.1.6, 4.1.3.18), encoded by BAnh1_08120.
- (S)-2-hydroxy-2-ethyl-3-oxobutanoate <-> (R)-3-hydroxy-3-methyl-2-oxopentanoate in the intracellular. (S)-2-Aceto-2-hydroxybutanoate:NADP+ oxidoreductase (isomerizing) (EC 1.1.1.86, 5.4.99.3), encoded by BAnh1_08090.
- H(+) + (R)-3-hydroxy-3-methyl-2-oxopentanoate + NADPH <-> (2R,3R)-2,3-dihydroxy-3-methylpentanoate + NADP(+) in the intracellular. (R)-2,3-Dihydroxy-3-methylpentanoate:NADP+ oxidoreductase (isomerizing) (EC 1.1.1.86), encoded by BAnh1_08090.
- H2O + (S)-3-methyl-2-oxovalerate <-> (2R,3R)-2,3-dihydroxy-3-methylpentanoate in the intracellular. (R)-2,3-Dihydroxy-3-methylpentanoate hydro-lyase (EC 4.2.1.9), encoded by BAnh1_01020.
- H(+) + 3-hydroxy-3-methyl-2-oxobutanoate + NADPH <-> NADP(+) + 2,3-dihydroxy-3-methylbutanoate in the intracellular. (R)-2,3-Dihydroxy-3-methylbutanoate:NADP+ oxidoreductase (isomerizing) (EC 1.1.1.86), encoded by BAnh1_08090.
- 2,3-dihydroxy-3-methylbutanoate <-> H2O + 3-methyl-2-oxobutanoate in the intracellular. 2,3-Dihydroxy-3-methylbutanoate hydro-lyase (EC 4.2.1.9), encoded by BAnh1_01020.
- 3-methyl-2-oxobutanoate + L-glutamate <-> L-valine zwitterion + 2-oxoglutarate in the intracellular. L-Valine:2-oxoglutarate aminotransferase (EC 2.6.1.42, 2.6.1.6), encoded by BAnh1_07370.
- 2-oxoglutarate + L-isoleucine zwitterion <-> (S)-3-methyl-2-oxovalerate + L-glutamate in the intracellular. L-Isoleucine:2-oxoglutarate aminotransferase (EC 2.6.1.42, 2.6.1.67), encoded by BAnh1_07370.
- H2O + L-isoleucine zwitterion + NAD(+) <-> H(+) + NADH(2-) + NH4(+) + (S)-3-methyl-2-oxovalerate in the intracellular. L-Isoleucine:NAD+ oxidoreductase(deaminating) (EC 1.4.1.9), encoded by BAnh1_07370.
- H(+) + NADH(2-) + NH4(+) + 4-methyl-2-oxopentanoate <-> L-leucine zwitterion + H2O + NAD(+) in the intracellular. L-leucine:NAD+ oxidoreductase (deaminating) (EC 1.4.1.9), encoded by BAnh1_07370.
- 4-methyl-2-oxopentanoate + L-glutamate <-> L-leucine zwitterion + 2-oxoglutarate in the intracellular. L-Leucine:2-oxoglutarate aminotransferase (EC 2.6.1.42, 2.6.1.6, 2.6.1.67), encoded by BAnh1_07370.
- H(+) + NADH(2-) + NH4(+) + 3-methyl-2-oxobutanoate <-> L-valine zwitterion + H2O + NAD(+) in the intracellular. L-Valine:NAD+ oxidoreductase(deaminating) (EC 1.4.1.23, 1.4.1.9), encoded by BAnh1_07370.
- 3-methyl-2-oxobutanoate + L-alanine zwitterion <-> L-valine zwitterion + pyruvate in the intracellular. L-Valine:pyruvate aminotransferase (EC 2.6.1.66), encoded by BAnh1_07370.
- NH4(+) + 2-oxobutanoate <-> L-threonine zwitterion in the intracellular. L-threonine ammonia-lyase (2-oxobutanoate-forming) (EC 4.3.1.19), encoded by BAnh1_08000.